Pathway: Valine, leucine and isoleucine degradation - Burkholderia thailandensis 2002721643
KEGG pathway bthl00280
Organism: Burkholderia thailandensis 2002721643 (Prokaryotes > Bacteria > Betaproteobacteria > Burkholderia)
The steps and any description are KEGG's general ones. This genome's genes are matched to them by orthology.
Class: Metabolism > Amino acid metabolism

## Leucine degradation, leucine => acetoacetate + acetyl-CoA (module M00036, complete in this genome)
(1) L-Leucine <=> 4-Methyl-2-oxopentanoate. L-Leucine + 2-Oxoglutarate <=> 4-Methyl-2-oxopentanoate + L-Glutamate (R01090, EC 2.6.1.42). Catalysed by branched-chain amino acid aminotransferase: ilvE (BG87_3236), ilvE (BG87_5694).
(2) 4-Methyl-2-oxopentanoate + Enzyme N6-(lipoyl)lysine => [Dihydrolipoyllysine-residue (2-methylpropanoyl)transferase] S-(3-methylbutanoyl)dihydrolipoyllysine. 4-Methyl-2-oxopentanoate + Thiamin diphosphate <=> 3-Methyl-1-hydroxybutyl-ThPP + CO2 (R07601, EC 1.2.4.4). Catalysed by 2-oxoisovalerate dehydrogenase E1 component subunit alpha: bkdA1 (BG87_5048), pdhA (BG87_5362); 2-oxoisovalerate dehydrogenase E1 component subunit beta: bkdA2 (BG87_5047), BG87_5363. Then: 3-Methyl-1-hydroxybutyl-ThPP + Enzyme N6-(lipoyl)lysine <=> [Dihydrolipoyllysine-residue (2-methylpropanoyl)transferase] S-(3-methylbutanoyl)dihydrolipoyllysine + Thiamin diphosphate (R07602, EC 1.2.4.4). Catalysed by 2-oxoisovalerate dehydrogenase E1 component subunit alpha: bkdA1, pdhA; 2-oxoisovalerate dehydrogenase E1 component subunit beta: bkdA2, BG87_5363.
(3) [Dihydrolipoyllysine-residue (2-methylpropanoyl)transferase] S-(3-methylbutanoyl)dihydrolipoyllysine => 3-Methylbutanoyl-CoA + Enzyme N6-(dihydrolipoyl)lysine. 3-Methylbutanoyl-CoA + Enzyme N6-(dihydrolipoyl)lysine <=> CoA + [Dihydrolipoyllysine-residue (2-methylpropanoyl)transferase] S-(3-methylbutanoyl)dihydrolipoyllysine (R04097, EC 2.3.1.168). Catalysed by 2-oxoisovalerate dehydrogenase E2 component (dihydrolipoyl transacylase): bkdB (BG87_5046), BG87_5365.
(4) Enzyme N6-(dihydrolipoyl)lysine => Enzyme N6-(lipoyl)lysine. Enzyme N6-(dihydrolipoyl)lysine + NAD+ <=> Enzyme N6-(lipoyl)lysine + NADH + H+ (R07618, EC 1.8.1.4). Catalysed by dihydrolipoyl dehydrogenase: lpdA (BG87_1771), lpdA (BG87_2449), lpdA (BG87_5045).
(5) From the product of step 3: 3-Methylbutanoyl-CoA => 3-Methylcrotonyl-CoA. 3-Methylbutanoyl-CoA + FAD <=> 3-Methylcrotonyl-CoA + FADH2 (R04095, EC 1.3.8.4, 1.3.8.7). Catalysed by acyl-CoA dehydrogenase: BG87_11, BG87_2263, BG87_2809, BG87_5416, BG87_5430, BG87_5646; isovaleryl-CoA dehydrogenase: BG87_3691.
(6) 3-Methylcrotonyl-CoA => 3-Methylglutaconyl-CoA. ATP + 3-Methylcrotonyl-CoA + HCO3- <=> ADP + Orthophosphate + 3-Methylglutaconyl-CoA (R04138, EC 6.4.1.4). Catalysed by 3-methylcrotonyl-CoA carboxylase alpha subunit: BG87_3694; 3-methylcrotonyl-CoA carboxylase beta subunit: BG87_3692.
(7) 3-Methylglutaconyl-CoA <=> (S)-3-Hydroxy-3-methylglutaryl-CoA. (S)-3-Hydroxy-3-methylglutaryl-CoA <=> 3-Methylglutaconyl-CoA + H2O (R02085, EC 4.2.1.18). Catalysed by methylglutaconyl-CoA hydratase: BG87_3693.
(8) (S)-3-Hydroxy-3-methylglutaryl-CoA => Acetoacetate. (S)-3-Hydroxy-3-methylglutaryl-CoA <=> Acetyl-CoA + Acetoacetate (R01360, EC 4.1.3.4). Catalysed by hydroxymethylglutaryl-CoA lyase: BG87_229.

## Further reactions
3-Methyl-2-oxobutanoic acid + Thiamin diphosphate => 2-Methyl-1-hydroxypropyl-ThPP. 3-Methyl-2-oxobutanoic acid + Thiamin diphosphate <=> 2-Methyl-1-hydroxypropyl-ThPP + CO2 (R07599, EC 1.2.4.4). Catalysed by 2-oxoisovalerate dehydrogenase E1 component subunit alpha: bkdA1, pdhA; 2-oxoisovalerate dehydrogenase E1 component subunit beta: bkdA2, BG87_5363.
2-Methyl-1-hydroxypropyl-ThPP + Enzyme N6-(lipoyl)lysine <=> [Dihydrolipoyllysine-residue (2-methylpropanoyl)transferase] S-(2-methylpropanoyl)dihydrolipoyllysine + Thiamin diphosphate (R07600, EC 1.2.4.4). Catalysed by 2-oxoisovalerate dehydrogenase E1 component subunit alpha: bkdA1, pdhA; 2-oxoisovalerate dehydrogenase E1 component subunit beta: bkdA2, BG87_5363.
(S)-3-Methyl-2-oxopentanoic acid + Thiamin diphosphate => 2-Methyl-1-hydroxybutyl-ThPP. (S)-3-Methyl-2-oxopentanoic acid + Thiamin diphosphate <=> 2-Methyl-1-hydroxybutyl-ThPP + CO2 (R07603, EC 1.2.4.4). Catalysed by 2-oxoisovalerate dehydrogenase E1 component subunit alpha: bkdA1, pdhA; 2-oxoisovalerate dehydrogenase E1 component subunit beta: bkdA2, BG87_5363.
Enzyme N6-(lipoyl)lysine + 2-Methyl-1-hydroxybutyl-ThPP => [Dihydrolipoyllysine-residue (2-methylpropanoyl)transferase] S-(2-methylbutanoyl)dihydrolipoyllysine + Thiamin diphosphate. 2-Methyl-1-hydroxybutyl-ThPP + Enzyme N6-(lipoyl)lysine <=> [Dihydrolipoyllysine-residue (2-methylpropanoyl)transferase] S-(2-methylbutanoyl)dihydrolipoyllysine + Thiamin diphosphate (R07604, EC 1.2.4.4). Catalysed by 2-oxoisovalerate dehydrogenase E1 component subunit alpha: bkdA1, pdhA; 2-oxoisovalerate dehydrogenase E1 component subunit beta: bkdA2, BG87_5363.
[Dihydrolipoyllysine-residue (2-methylpropanoyl)transferase] S-(2-methylbutanoyl)dihydrolipoyllysine => (S)-2-Methylbutanoyl-CoA + Enzyme N6-(dihydrolipoyl)lysine. (S)-2-Methylbutanoyl-CoA + Enzyme N6-(dihydrolipoyl)lysine <=> CoA + [Dihydrolipoyllysine-residue (2-methylpropanoyl)transferase] S-(2-methylbutanoyl)dihydrolipoyllysine (R03174, EC 2.3.1.168). Catalysed by 2-oxoisovalerate dehydrogenase E2 component (dihydrolipoyl transacylase): bkdB, BG87_5365.
(S)-2-Methylbutanoyl-CoA => 2-Methylbut-2-enoyl-CoA. (S)-2-Methylbutanoyl-CoA + Acceptor <=> 2-Methylbut-2-enoyl-CoA + Reduced acceptor (R03172, EC 1.3.8.7). Catalysed by acyl-CoA dehydrogenase: BG87_11, BG87_2263, BG87_2809, BG87_5416, BG87_5430, BG87_5646.
2-Methylbut-2-enoyl-CoA => (2S,3S)-3-Hydroxy-2-methylbutanoyl-CoA. (2S,3S)-3-Hydroxy-2-methylbutanoyl-CoA <=> 2-Methylbut-2-enoyl-CoA + H2O (R04204, EC 4.2.1.17). Catalysed by enoyl-CoA hydratase: BG87_987; 3-hydroxyacyl-CoA dehydrogenase / enoyl-CoA hydratase / 3-hydroxybutyryl-CoA epimerase: BG87_481.
(2S,3S)-3-Hydroxy-2-methylbutanoyl-CoA <=> 2-Methylacetoacetyl-CoA. (2S,3S)-3-Hydroxy-2-methylbutanoyl-CoA + NAD+ <=> 2-Methylacetoacetyl-CoA + NADH + H+ (R04203, EC 1.1.1.35). Catalysed by 3-hydroxyacyl-CoA dehydrogenase / enoyl-CoA hydratase / 3-hydroxybutyryl-CoA epimerase: BG87_481.
2-Methylacetoacetyl-CoA => Propanoyl-CoA + Acetyl-CoA. Propanoyl-CoA + Acetyl-CoA <=> CoA + 2-Methylacetoacetyl-CoA (R00927, EC 2.3.1.16). Catalysed by acetyl-CoA acyltransferase: BG87_2048, BG87_3326.
Acetyl-CoA <=> Acetoacetyl-CoA. 2 Acetyl-CoA <=> CoA + Acetoacetyl-CoA (R00238, EC 2.3.1.16, 2.3.1.9). Catalysed by acetyl-CoA C-acetyltransferase: BG87_198, BG87_2048, BG87_2156, BG87_2161, BG87_482; acetyl-CoA acyltransferase: BG87_2048, BG87_3326.
[Dihydrolipoyllysine-residue (2-methylpropanoyl)transferase] S-(2-methylpropanoyl)dihydrolipoyllysine => 2-Methylpropanoyl-CoA + Enzyme N6-(dihydrolipoyl)lysine. 2-Methylpropanoyl-CoA + Enzyme N6-(dihydrolipoyl)lysine <=> CoA + [Dihydrolipoyllysine-residue (2-methylpropanoyl)transferase] S-(2-methylpropanoyl)dihydrolipoyllysine (R02662, EC 2.3.1.168). Catalysed by 2-oxoisovalerate dehydrogenase E2 component (dihydrolipoyl transacylase): bkdB, BG87_5365.
2-Methylpropanoyl-CoA => 2-Methylprop-2-enoyl-CoA. 2-Methylpropanoyl-CoA + Acceptor <=> 2-Methylprop-2-enoyl-CoA + Reduced acceptor (R02661, EC 1.3.8.7). Catalysed by acyl-CoA dehydrogenase: BG87_11, BG87_2263, BG87_2809, BG87_5416, BG87_5430, BG87_5646.
2-Methylprop-2-enoyl-CoA => (S)-3-Hydroxyisobutyryl-CoA. 2-Methylprop-2-enoyl-CoA + H2O <=> (S)-3-Hydroxyisobutyryl-CoA (R04224, EC 4.2.1.17). Catalysed by enoyl-CoA hydratase: BG87_987; 3-hydroxyacyl-CoA dehydrogenase / enoyl-CoA hydratase / 3-hydroxybutyryl-CoA epimerase: BG87_481.
(S)-3-Hydroxyisobutyrate <=> (S)-Methylmalonate semialdehyde. (S)-3-Hydroxyisobutyrate + NAD+ <=> (S)-Methylmalonate semialdehyde + NADH + H+ (R05066, EC 1.1.1.31). Catalysed by 3-hydroxyisobutyrate dehydrogenase: mmsB (BG87_4543), BG87_5038.
(S)-Methylmalonate semialdehyde => Methylmalonate. (S)-Methylmalonate semialdehyde + NAD+ + H2O <=> Methylmalonate + NADH + H+ (R03869, EC 1.2.1.3). Catalysed by aldehyde dehydrogenase (NAD+): BG87_2171, BG87_3021.
3-Methylcrotonyl-CoA <=> 3-Hydroxyisovaleryl-CoA. 3-Hydroxyisovaleryl-CoA <=> 3-Methylcrotonyl-CoA + H2O (R04137, EC 4.2.1.17). Catalysed by enoyl-CoA hydratase: BG87_987; 3-hydroxyacyl-CoA dehydrogenase / enoyl-CoA hydratase / 3-hydroxybutyryl-CoA epimerase: BG87_481.
Acetoacetate <=> Acetoacetyl-CoA. Succinyl-CoA + Acetoacetate <=> Succinate + Acetoacetyl-CoA (R00410, EC 2.8.3.5). Catalysed by 3-oxoacid CoA-transferase subunit A: BG87_2501; 3-oxoacid CoA-transferase subunit B: BG87_2500.
L-Valine <=> 3-Methyl-2-oxobutanoic acid. L-Valine + 2-Oxoglutarate <=> 3-Methyl-2-oxobutanoic acid + L-Glutamate (R01214, EC 2.6.1.42). Catalysed by branched-chain amino acid aminotransferase: ilvE.
2-Methyl-3-oxopropanoate => Propanoyl-CoA. 2-Methyl-3-oxopropanoate + CoA + NAD+ <=> Propanoyl-CoA + CO2 + NADH + H+ (R00922, EC 1.2.1.27). Catalysed by malonate-semialdehyde dehydrogenase (acetylating) / methylmalonate-semialdehyde dehydrogenase: mmsA (BG87_4402), mmsA (BG87_4544), mmsA (BG87_555).
L-Isoleucine <=> (S)-3-Methyl-2-oxopentanoic acid. L-Isoleucine + 2-Oxoglutarate <=> (S)-3-Methyl-2-oxopentanoic acid + L-Glutamate (R02199, EC 2.6.1.42). Catalysed by branched-chain amino acid aminotransferase: ilvE.
L-3-Aminoisobutanoate <=> (S)-Methylmalonate semialdehyde. L-Alanine + (S)-Methylmalonate semialdehyde <=> Pyruvate + L-3-Aminoisobutanoate (R04187, EC 2.6.1.18). Catalysed by beta-alanine--pyruvate transaminase: BG87_1401, BG87_4403.

## Modules complete in this genome
Leucine degradation, leucine => acetoacetate + acetyl-CoA (M00036)
